Novobiocin biosynthesis in Leptolyngbya sp. PCC 7376
Subsystem of Path2Models BMID000000142119, a genome-scale metabolic model of Leptolyngbya sp. PCC 7376. It holds 1 reaction and 2 genes.
The model assigns no subsystems; reactions are grouped by the KEGG pathway of their KEGG reaction, so a group may be only a fragment of its pathway. Arrows are two-way because the pipeline did not curate directions.

1. L-tyrosine:2-oxoglutarate aminotransferase (MNXR32524_i), EC 2.6.1.1, 2.6.1.5, 2.6.1.57, 2.6.1.9
   2-oxoglutarate + L-tyrosine zwitterion <-> 3-(4-hydroxyphenyl)pyruvate + L-glutamate  (intracellular)
   Genes: Lepto7376_4294 or Lepto7376_4295

Genes: Lepto7376_4294, Lepto7376_4295